A KEGG organism pathway
Organism: Pseudomonas sp. Y39-6 (Prokaryotes > Bacteria > other Gammaproteobacteria > Pseudomonas)
The steps and any description are KEGG's general ones. This genome's genes are matched to them by orthology.

[Reactions]
* Feruloyl-CoA => 4-Hydroxy-3-methoxyphenyl-beta-hydroxypropanoyl-CoA. Feruloyl-CoA + H2O <=> 4-Hydroxy-3-methoxyphenyl-beta-hydroxypropanoyl-CoA (R05772, EC 4.1.2.61). Catalysed by feruloyl-CoA hydratase/lyase: HXW90_12000.
* 4-Hydroxy-3-methoxyphenyl-beta-hydroxypropanoyl-CoA <=> 4-Hydroxy-3-methoxy-benzaldehyde + Acetyl-CoA (R05773, EC 4.1.2.61). Catalysed by feruloyl-CoA hydratase/lyase: HXW90_12000.

The pathway described above: Biosynthesis of various alkaloids - Pseudomonas sp. Y39-6
KEGG pathway psyq00996
Class: Metabolism > Biosynthesis of other secondary metabolites
